Cardiolipin Biosynthesis CL(i-12:0/i-16:0/20:0/a-21:0) (SMP0568728)

Organism: Bos taurus
Category: Metabolite Pathway / Metabolic
Propagated by homology from SMP0442112

Description
Cardiolipin (CL) is an important component of the inner mitochondrial membrane where it constitutes about 20% of the total lipid composition. It is essential for the optimal function of numerous enzymes that are involved in mitochondrial energy metabolism (Wikipedia). Cardiolipin biosynthesis occurs mainly in the mitochondria, but there also exists an alternative synthesis route for CDP-diacylglycerol that takes place in the endoplasmic reticulum. This second route may supplement this pathway. All membrane-localized enzymes are coloured dark green in the image. First, dihydroxyacetone phosphate (or glycerone phosphate) from glycolysis is used by the cytosolic enzyme glycerol-3-phosphate dehydrogenase [NAD(+)] to synthesize sn-glycerol 3-phosphate. Second, the mitochondrial outer membrane enzyme glycerol-3-phosphate acyltransferase esterifies an acyl-group to the sn-1 position of sn-glycerol 3-phosphate to form 1-acyl-sn-glycerol 3-phosphate (lysophosphatidic acid or LPA). Third, the enzyme 1-acyl-sn-glycerol-3-phosphate acyltransferase converts LPA into phosphatidic acid (PA or 1,2-diacyl-sn-glycerol 3-phosphate) by esterifying an acyl-group to the sn-2 position of the glycerol backbone. PA is then transferred to the inner mitochondrial membrane to continue cardiolipin synthesis. Fourth, magnesium-dependent phosphatidate cytidylyltransferase catalyzes the conversion of PA into CDP-diacylglycerol. Fifth, CDP-diacylglycerol--glycerol-3-phosphate 3-phosphatidyltransferase synthesizes phosphatidylglycerophosphate (PGP). Sixth, phosphatidylglycerophosphatase and protein-tyrosine phosphatase dephosphorylates PGP to form phosphatidylglycerol (PG). Last, cardiolipin synthase catalyzes the synthesis of cardiolipin by transferring a phosphatidyl group from a second CDP-diacylglycerol to PG. It requires a divalent metal cation cofactor.

Reactions among these elements
1. Dihydroxyacetone phosphate + NADH => Glycerol 3-phosphate + NAD; enzyme: Glycerol-3-phosphate dehydrogenase [NAD(+)], cytoplasmic (GPD1)
2. Isododecanoyl-CoA + Glycerol 3-phosphate => Coenzyme A + LysoPA(i-12:0/0:0); enzyme: Glycerol-3-phosphate acyltransferase
3. LysoPA(i-12:0/0:0) + Isohexadecanoyl-CoA => PA(i-12:0/i-16:0) + Coenzyme A; enzyme: 1-Acyl-sn-glycerol-3-phosphate acyltransferase epsilon
4. Cytidine triphosphate + PA(i-12:0/i-16:0) => Pyrophosphate + CDP-DG(i-12:0/i-16:0); enzyme: Phosphatidate cytidylyltransferase 2
5. CDP-DG(i-12:0/i-16:0) + Glycerol 3-phosphate => PGP(i-12:0/i-16:0) + Cytidine monophosphate; enzyme: CDP-diacylglycerol--glycerol-3-phosphate 3-phosphatidyltransferase, mitochondrial

Proteins
Glycerol-3-phosphate dehydrogenase [NAD(+)], cytoplasmic (GPD1, Q5EA88); Glycerol-3-phosphate dehydrogenase [NAD(+)], cytoplasmic (GPD1, Q2HJE6); Phosphatidate cytidylyltransferase 2 (CDS2, A0JNC1); CDP-diacylglycerol--glycerol-3-phosphate 3-phosphatidyltransferase, mitochondrial (PGS1, Q2KJ28); Glycerol-3-phosphate acyltransferase; 1-Acyl-sn-glycerol-3-phosphate acyltransferase epsilon; Phosphatidylglycerophosphatase and protein-tyrosine phosphatase 1; Cardiolipin synthase

Genes in the diagram
GPAM, AGPAT4, PTPMT1, CRLS1

Metabolites
CDP-DG(i-12:0/i-16:0); Coenzyme A; Cytidine monophosphate; Cytidine triphosphate; Dihydroxyacetone phosphate; Glycerol 3-phosphate; Hydrogen Ion; Isododecanoyl-CoA; Isohexadecanoyl-CoA; LysoPA(i-12:0/0:0); NAD; NADH; PA(i-12:0/i-16:0); PG(16:0/16:0); PGP(i-12:0/i-16:0); Phosphate; Pyrophosphate; Water

References
PMID 16305752, PMID 16276094, PMID 19393038